Glutamine, Glutamate, Aspartate and Asparagine Biosynthesis in Wolbachia sp.
Subsystem of Wolbachia sp. endosymbiont of Drosophila melanogaster SEED model (ModelSEED/ProjectNotebooks), a genome-scale metabolic model of Wolbachia sp.. It holds 4 reactions and 4 genes.

1. L-Glutamate:NAD+ oxidoreductase (deaminating), EC 1.4.1.2
   H2O + NAD + L-Glutamate <=> NADH + NH3 + 2-Oxoglutarate + H+  (cytosol)
   Genes: peg.198

2. L-Aspartate:2-oxoglutarate aminotransferase, EC 2.6.1.1
   2-Oxoglutarate + L-Aspartate <=> L-Glutamate + Oxaloacetate  (cytosol)
   Genes: peg.919

3. L-Glutamate:NADP+ oxidoreductase (transaminating), EC 1.4.1.13
   NADP + 2 L-Glutamate <=> NADPH + 2-Oxoglutarate + L-Glutamine + H+  (cytosol)
   Genes: peg.968

4. L-Glutamate:ammonia ligase (ADP-forming), EC 6.3.1.2
   ATP + NH3 + L-Glutamate => ADP + Phosphate + L-Glutamine + H+  (cytosol)
   Genes: peg.1195

Genes: peg.198, peg.919, peg.968, peg.1195